AGORA2 Staphylococcus aureus subsp aureus MN8: NAD metabolism
Organism: Staphylococcus aureus subsp aureus MN8
10 reactions and 7 genes.

- ATP + NAD+ -> ADP + H+ + NADP+ in the cytosol. NAD Kinase (EC 2.7.1.23), encoded by HMPREF0769_RS14685.
- dTTP + NAD+ -> dTDP + H+ + NADP+ in the cytosol. NAD kinase (dTTP) (EC 2.7.1.23), encoded by HMPREF0769_RS14685.
- phosphate + N-Ribosylnicotinamide <-> H+ + Nicotinamide + alpha-D-Ribose 1-phosphate in the cytosol. Purine-Nucleoside Phosphorylase (EC 2.4.2.-, 2.4.2.1), encoded by HMPREF0769_RS07670.
- H2O + Nicotinamide -> Nicotinate + Ammonium in the cytosol. nicotinamidase (EC 3.5.1.19), encoded by HMPREF0769_RS08875.
- H+ + Nicotinate + 5-Phospho-alpha-D-ribose 1-diphosphate -> Nicotinate D-ribonucleotide + Diphosphate in the cytosol. NAPRTase (EC 2.4.2.11), encoded by HMPREF0769_RS08905.
- ATP + H+ + Nicotinate D-ribonucleotide -> Deamino-NAD+ + Diphosphate in the cytosol. Nicotinate-Nucleotide Adenylyltransferase (EC 2.7.7.1, 2.7.7.18), encoded by 548470.3.2392.peg.
- ATP + Deamino-NAD+ + Ammonium -> AMP + H+ + NAD+ + Diphosphate in the cytosol. NAD synthase (nh3) (EC 6.3.1.5, 6.3.5.1), encoded by 548470.3.1954.peg.
- 5,6-Dimethylbenzimidazole + Nicotinate D-ribonucleotide -> N1-(5-Phospho-alpha-D-ribosyl)-5,6-dimethylbenzimidazole + H+ + Nicotinate in the cytosol. Nicotinate-nucleotide dimethylbenzimidazole phosphoribosyltransferase (EC 2.4.2.21), no gene assigned.
- H+ + Nicotinate + alpha-D-Ribose 1-phosphate <-> Nicotinate D-ribonucleoside + phosphate in the cytosol. nucleotide phosphatase (EC 2.4.2.1), encoded by HMPREF0769_RS07670.
- H2O + Nicotinate D-ribonucleotide -> Nicotinate D-ribonucleoside + phosphate in the cytosol. Nicotinate D-Ribonucleotide Phosphohydrolase (EC 3.1.3.-, 3.1.3.5), encoded by HMPREF0769_RS04485.